One subsystem of 1505 (RamanLab/minRerouting), a genome-scale metabolic model of Escherichia coli str. K-12 substr. MG1655: 9 reactions and 10 genes.

1. Methylglyoxal synthase, EC 4.2.3.3
   Dihydroxyacetone phosphate -> Phosphate + Methylglyoxal  (cytosol)
   Genes: mgsA

2. Lactoylglutathione lyase, EC 4.4.1.5
   Reduced glutathione + Methylglyoxal -> (R)-S-Lactoylglutathione  (cytosol)
   Genes: gloA

3. Hydroxyacylglutathione hydrolase, EC 3.1.2.6
   (R)-S-Lactoylglutathione + H2O -> H+ + Reduced glutathione + D-Lactate  (cytosol)
   Genes: gloB

4. Glyoxalase III, EC 4.2.1.130
   Methylglyoxal + H2O -> H+ + D-Lactate  (cytosol)
   Genes: hchA

5. Aldose reductase (methylglyoxal), EC 1.1.1, 1.1.1.-
   H+ + Methylglyoxal + NADPH -> NADP+ + Acetol cytosol  (cytosol)
   Genes: dkgA or dkgB or yeaE or gpr

6. L-Lactaldehyde:NADP+ 1-oxidoreductase, EC 1.1.1.283, 1.2.1.49
   H+ + Methylglyoxal + NADPH -> L-Lactaldehyde + NADP+  (cytosol)

7. D-Lactaldehyde:NAD+ 1-oxidoreductase, EC 1.1.1.78, 1.1.1.79
   H+ + Methylglyoxal + NADH -> NAD+ + D-Lactaldehyde  (cytosol)
   Genes: gldA

8. Aldose reductase (methylglyoxal) (nadh)
   H+ + Methylglyoxal + NADH -> NAD+ + Acetol cytosol  (cytosol)
   Genes: ydjG

9. Aminoacetone:oxygen oxidoreductase(deaminating)(flavin-containing), EC 1.4.3.21, 1.4.3.4, 1.4.3.6
   O2 + Aminoacetone + H2O -> Ammonium + Methylglyoxal + Hydrogen peroxide  (cytosol)

Subsystem: Methylglyoxal Metabolism